Sphingolipid metabolism in Lactiplantibacillus plantarum WCFS1
Subsystem of Lactobacillus_SEED_model (BioSystemsUM/merlinv4_paper), a genome-scale metabolic model of Lactiplantibacillus plantarum WCFS1. It holds 8 reactions and 5 genes.
The model file names no subsystems; reactions are grouped by the subsystem or pathway that their identifiers have in BiGG, VMH, KEGG or MetaCyc, so a group may be only a fragment of its pathway.

1. beta-D-Galactosyl-1,4-beta-D-glucosylceramide galactohydrolase, EC 3.2.1.23
   H2O + LacCer <-> Galactose + Glucocerebroside  (cytosol_0)
   Genes: lp_3469

2. beta-D-Galactosyl-1,4-beta-D-glucosylceramide galactohydrolase, EC 3.2.1.23
   H2O + LacCer <-> beta D-Galactose + Glucocerebroside  (cytosol_0)
   Genes: lp_3469

3. Acylneuraminyl hydrolase, EC 3.2.1.18
   Neu5Ac + Cerebroside <-> H2O + GM4  (cytosol_0)
   Genes: lp_3629

4. CDPcholine:sphingosine cholinephosphotransferase, EC 2.7.8.10
   CDPcholine + Sphingoid <-> CMP + H+ + Sphingosyl-phosphocholine  (cytosol_0)
   Genes: lp_1819

5. Acyl-CoA:sphingosine N-acyltransferase, EC 2.3.1.24
   Sphingosyl-phosphocholine + Acyl-CoA <-> CoA + 2 H+ + Sphingomyelin  (cytosol_0)
   Genes: lp_1787

6. Sphingomyelin cholinephosphohydrolase, EC 3.1.4.12
   H2O + Sphingomyelin <-> H+ + Ceramide + Phosphocholine  (cytosol_0)
   Genes: lp_3400

7. Acyl-CoA:sphingosine N-acyltransferase, EC 2.3.1.24
   Sphingoid + Acyl-CoA <-> CoA + 2 H+ + Ceramide  (cytosol_0)
   Genes: lp_1787

8. acyl-CoA:sphingosine N-acyltransferase, EC 2.3.1.24
   Sphinganine + Acyl-CoA <-> CoA + 2 H+ + Dihydroceramide  (cytosol_0)
   Genes: lp_1787

Genes: lp_3469, lp_3400, lp_3629, lp_1819, lp_1787